A KEGG organism pathway
Organism: Caulobacter sp. NIBR1757 (Prokaryotes > Bacteria > Alphaproteobacteria > Caulobacter)
Genes are placed on KEGG's reference pathway by orthology. The organism may not use every step.
Only part of this genome's gene assignments is listed here.

Reactions:
- L-Glutamate => L-Glutamyl 5-phosphate. ATP + L-Glutamate <=> ADP + L-Glutamyl 5-phosphate (R00239, EC 2.7.2.11). Catalysed by glutamate 5-kinase: proB (AMEJIAPC_03977).
- L-Glutamyl 5-phosphate => L-Glutamate 5-semialdehyde. L-Glutamate 5-semialdehyde + Orthophosphate + NADP+ <=> L-Glutamyl 5-phosphate + NADPH + H+ (R03313, EC 1.2.1.41). Catalysed by glutamate-5-semialdehyde dehydrogenase: proA (AMEJIAPC_03791).

This pathway is Carbapenem biosynthesis - Caulobacter sp. NIBR1757.
KEGG pathway caub00332
Class: Metabolism > Biosynthesis of other secondary metabolites
